One subsystem of AGORA2 Staphylococcus aureus M0200, a genome-scale metabolic model of Staphylococcus aureus M0200, version 2.01: 20 reactions and 19 genes.

1. Deoxyribokinase, EC 2.7.1.15
   ATP + 2-deoxy-D-ribose -> 2-deoxy-D-ribose 5-phosphate(2-) + ADP + proton  (cytosol)
   Genes: UGC_RS08690
   Rhea 30874; KEGG R02750; MetaNetX MNXR97781

2. 2-Deoxy-D-ribose-5-phosphate acetaldehyde-lyase, EC 4.1.2.4
   2-deoxy-D-ribose 5-phosphate(2-) <-> Acetaldehyde + Glyceraldehyde 3-phosphate  (cytosol)
   Genes: UGC_RS08050 or UGC_RS04540
   MetaNetX MNXR50871

3. Transaldolase, EC 2.2.1.2
   Glyceraldehyde 3-phosphate + Sedoheptulose 7-phosphate <-> D-Erythrose 4-phosphate + D-Fructose 6-phosphate  (cytosol)
   Genes: 1158514.3.1346_41.peg
   KEGG R01827; MetaNetX MNXR104715

4. Sedoheptulose 1,7-bisphosphate D-glyceraldehyde-3-phosphate-lyase, EC 4.1.2.13
   Sedoheptulose 1,7-bisphosphate <-> Dihydroxyacetone phosphate + D-Erythrose 4-phosphate  (cytosol)
   Genes: UGC_RS04480 or UGC_RS06885
   MetaNetX MNXR2186

5. Transketolase, EC 2.2.1.1
   D-Erythrose 4-phosphate + D-xylulose 5-phosphate(2-) <-> D-Fructose 6-phosphate + Glyceraldehyde 3-phosphate  (cytosol)
   Genes: 1158514.3.865_42.peg
   KEGG R01830; MetaNetX MNXR104869

6. Transketolase, EC 2.2.1.1
   alpha-D-Ribose 5-phosphate + D-xylulose 5-phosphate(2-) <-> Glyceraldehyde 3-phosphate + Sedoheptulose 7-phosphate  (cytosol)
   Genes: 1158514.3.865_42.peg
   MetaNetX MNXR104868

7. ATPSedoheptulose 7-phosphate 1-phosphotransferase, EC 2.7.1.11
   ATP + Sedoheptulose 7-phosphate -> ADP + proton + Sedoheptulose 1,7-bisphosphate  (cytosol)
   Genes: UGC_RS16040
   MetaNetX MNXR4174

8. 2-Deoxy-D-Ribose 1-Phosphate 1, 5-Phosphomutase Ec:5.4.2.7
   2-Deoxy-D-ribose 1-phosphate <-> 2-deoxy-D-ribose 5-phosphate(2-)  (cytosol)
   Genes: UGC_RS08055
   MetaNetX MNXR4396

9. glucose 6-phosphate dehydrogenase
   D-Glucose 6-phosphate + Nicotinamide adenine dinucleotide phosphate -> 6-phospho-D-glucono-1,5-lactone + proton + Nicotinamide adenine dinucleotide phosphate - reduced  (cytosol)
   Genes: UGC_RS15145

10. 6-Phosphogluconolactonase, EC 3.1.1.31
   6-phospho-D-glucono-1,5-lactone + Water -> 6-Phospho-D-gluconate + proton  (cytosol)
   Genes: 1158514.3.1499_32.peg
   Rhea 12559; KEGG R02035; MetaNetX MNXR102539

11. Phosphogluconate Dehydrogenase, EC 1.1.1.351, 1.1.1.44
   6-Phospho-D-gluconate + Nicotinamide adenine dinucleotide phosphate -> Carbon dioxide + Nicotinamide adenine dinucleotide phosphate - reduced + D-ribulose 5-phosphate(2-)  (cytosol)
   Genes: 1158514.3.1090_18.peg
   Rhea 10119; KEGG R01528; MetaNetX MNXR100389

12. Ribulose 5-Phosphate 3-Epimerase, EC 5.1.3.1
   D-ribulose 5-phosphate(2-) <-> D-xylulose 5-phosphate(2-)  (cytosol)
   Genes: UGC_RS13460
   KEGG R01529; MetaNetX MNXR104083

13. Ribose-5-Phosphate Isomerase, EC 5.3.1.6
   alpha-D-Ribose 5-phosphate <-> D-ribulose 5-phosphate(2-)  (cytosol)
   Genes: UGC_RS05565
   MetaNetX MNXR104084

14. gluconokinase, EC 2.7.1.12
   ATP + D-gluconate -> 6-Phospho-D-gluconate + ADP + proton  (cytosol)
   Genes: UGC_RS06385
   Rhea 19436; KEGG R01737; MetaNetX MNXR100390

15. Phosphopentomutase, EC 5.4.2.-, 5.4.2.2, 5.4.2.7
   alpha-D-Ribose 1-phosphate <-> alpha-D-Ribose 5-phosphate  (cytosol)
   Genes: UGC_RS08055
   MetaNetX MNXR103115

16. Phosphoribosylpyrophosphate Synthetase, EC 2.7.6.1
   ATP + alpha-D-Ribose 5-phosphate <-> AMP + proton + 5-Phospho-alpha-D-ribose 1-diphosphate  (cytosol)
   Genes: UGC_RS09900
   MetaNetX MNXR103215

17. Ribokinase, EC 2.7.1.15
   ATP + D-ribose -> ADP + proton + alpha-D-Ribose 5-phosphate  (cytosol)
   Genes: UGC_RS08690
   MetaNetX MNXR103431

18. D-Ribulokinase, EC 2.7.1.47
   ATP + D-ribulose -> ADP + proton + D-ribulose 5-phosphate(2-)  (cytosol)
   Genes: UGC_RS10245

19. L-ribulokinase (L-ribulose), EC 2.7.1.16
   ATP + L-Ribulose -> ADP + proton + L-Ribulose 5-phosphate  (cytosol)
   Genes: UGC_RS10245
   MetaNetX MNXR5448

20. Xylitol Dehydrogenase (D-Xyulose-Forming), EC 1.1.1.9
   Nicotinamide adenine dinucleotide + xylitol <-> proton + Nicotinamide adenine dinucleotide - reduced + D-xylulose  (cytosol)
   Genes: UGC_RS08630 or UGC_RS08610
   MetaNetX MNXR84426

Genes: UGC_RS08690, UGC_RS08050, UGC_RS04540, UGC_RS04480, UGC_RS06885, UGC_RS15145, 1158514.3.1090_18.peg, UGC_RS06385, UGC_RS16040, 1158514.3.1499_32.peg, UGC_RS08055, UGC_RS09900, UGC_RS10245, UGC_RS13460, UGC_RS05565, 1158514.3.1346_41.peg, 1158514.3.865_42.peg, UGC_RS08630, UGC_RS08610

Subsystem: Pentose phosphate pathway